. (ModelSEED/MicrobiomeNotebooks): Alanine, aspartate and glutamate metabolism
Organism: Alistipes shahii WAL 8301
15 reactions and 23 genes.
The model file names no subsystems; reactions are grouped by the subsystem or pathway that their identifiers have in BiGG, VMH, KEGG or MetaCyc, so a group may be only a fragment of its pathway.

1. Carbon-dioxide:ammonia ligase (ADP-forming,carbamate-phosphorylating), EC 6.3.4.16, 6.3.4.16-
   H2O + 2 ATP + CO2 + NH3 => 2 ADP + Phosphate + 3 H+ + Carbamoylphosphate  (cytosol)
   Genes: PBKEAC_12600

2. L-Alanine:NAD+ oxidoreductase (deaminating), EC 1.4.1.1
   H2O + NAD + L-Alanine <=> NADH + NH3 + Pyruvate + H+  (cytosol)
   Genes: PBKEAC_00190

3. L-Aspartic acid:oxygen oxidoreductase (deaminating), EC 1.4.3.16, 1.4.3.2
   H2O + O2 + L-Aspartate => NH3 + H2O2 + Oxaloacetate  (cytosol)
   Genes: PBKEAC_09705

4. L-Aspartate:2-oxoglutarate aminotransferase, EC 2.6.1.1
   2-Oxoglutarate + L-Aspartate <=> L-Glutamate + Oxaloacetate  (cytosol)
   Genes: PBKEAC_10630 or PBKEAC_11635 or PBKEAC_14995 or PBKEAC_14995

5. L-glutamine:D-fructose-6-phosphate isomerase (deaminating), EC 2.6.1.16
   L-Glutamine + D-fructose-6-phosphate <=> L-Glutamate + D-Glucosamine phosphate  (cytosol)
   Genes: PBKEAC_15130

6. L-Glutamate:ammonia ligase (ADP-forming), EC 6.3.1.2
   ATP + NH3 + L-Glutamate => ADP + Phosphate + L-Glutamine + H+  (cytosol)
   Genes: PBKEAC_03270 or PBKEAC_03270

7. L-Glutamine amidohydrolase, EC 3.5.1.2, 3.5.1.38, 6.3.5.4
   H2O + L-Glutamine => NH3 + L-Glutamate  (cytosol)
   Genes: PBKEAC_03735 and PBKEAC_13980 and (PBKEAC_03540 or PBKEAC_12335) and PBKEAC_03740

8. L-Glutamate:NADP+ oxidoreductase (deaminating), EC 1.4.1.3, 1.4.1.4
   H2O + NADP + L-Glutamate <=> NADPH + NH3 + 2-Oxoglutarate + H+  (cytosol)
   Genes: PBKEAC_03550 or PBKEAC_04800 or PBKEAC_03260 or PBKEAC_13730

9. L-Glutamate:NADP+ oxidoreductase (transaminating), EC 1.4.1.13
   NADP + 2 L-Glutamate <=> NADPH + 2-Oxoglutarate + L-Glutamine + H+  (cytosol)
   Genes: PBKEAC_03260 or PBKEAC_13730

10. L-glutamate 1-carboxy-lyase (4-aminobutanoate-forming), EC 4.1.1.15
   L-Glutamate + H+ => CO2 + GABA  (cytosol)
   Genes: PBKEAC_14080

11. 2-(Nomega-L-arginino)succinate arginine-lyase (fumarate-forming), EC 4.3.2.1
   L-Argininosuccinate <=> L-Arginine + Fumarate  (cytosol)
   Genes: PBKEAC_06885

12. L-Aspartate ammonia-lyase, EC 3.5.1.38, 4.3.1.1
   L-Aspartate <=> NH3 + Fumarate  (cytosol)
   Genes: PBKEAC_11415

13. L-Aspartate:ammonia ligase (AMP-forming), EC 6.3.1.1, 6.3.5.4
   ATP + NH3 + L-Aspartate => PPi + AMP + 2 H+ + L-Asparagine  (cytosol)
   Genes: PBKEAC_11075

14. L-Asparagine amidohydrolase, EC 3.5.1.1, 3.5.1.38
   H2O + L-Asparagine => NH3 + L-Aspartate  (cytosol)
   Genes: PBKEAC_07470

15. L-Citrulline:L-aspartate ligase (AMP-forming), EC 6.3.4.5
   ATP + L-Aspartate + Citrulline => PPi + AMP + 2 H+ + L-Argininosuccinate  (cytosol)
   Genes: PBKEAC_06855